One subsystem of SRR9205593.asm1 (Gibbons-Lab/2021_microbiome_course_data), a genome-scale metabolic model of an organism or community that the file does not name: 45 reactions and 7 genes.
The model file names no subsystems; reactions are grouped by the subsystem or pathway that their identifiers have in BiGG, VMH, KEGG or MetaCyc, so a group may be only a fragment of its pathway.

1. 1,4-alpha-D-glucan transport via diffusion (extracellular to periplasm) irreversible, EC 2.4.1.161
   1,4-alpha-D-glucan [extracellular space] => 1,4-alpha-D-glucan [periplasm]

2. 2 5 diketo D gluconate transport via diffusion  extracellular to periplasm
   2,5-diketo-D-gluconate [extracellular space] <=> 2,5-diketo-D-gluconate [periplasm]

3. Ketogluconate transport via diffusion  extracellular to periplasm
   2-Dehydro-D-gluconate [extracellular space] <=> 2-Dehydro-D-gluconate [periplasm]

4. 3-methylbutanoic acid transport via diffusion (extracellular to periplasm)
   3-Methylbutanoic acid [extracellular space] <=> 3-Methylbutanoic acid [periplasm]

5. 4 Oxopentanoate transport via diffusion
   4 Oxopentanoate [extracellular space] <=> 4 Oxopentanoate [periplasm]

6. Ampicilin transport  extracellular
   Ampicillin [extracellular space] <=> Ampicillin [periplasm]

7. Arsenate transporter (extracellular to periplasm)
   Arsenate [extracellular space] <=> Arsenate [periplasm]

8. L Carnosine transport via diffusion  extracellular to periplasm
   L-Carnosine [extracellular space] <=> L-Carnosine [periplasm]

9. Chloramphenicol transport via TolC system
   Chloramphenicol [periplasm] + H+ [periplasm] => Chloramphenicol [extracellular space] + H+ [cytosol]
   Genes: k141_36_8 or (k141_45_90 and k141_90_159) or (k141_24_42 and k141_45_90 and k141_90_159)

10. Co transport via diffusion (extracellular to periplasm)
   Carbon monoxide [extracellular space] <=> Carbon monoxide [periplasm]
   Genes: none (spontaneous)

11. Doxorubicin transport via TolC system
   Doxorubicin [periplasm] + H+ [periplasm] => Doxorubicin [extracellular space] + H+ [cytosol]
   Genes: k141_45_90 and k141_90_159

12. Ferric-dicitrate transport via ton system (extracellular)
   Fe(III)dicitrate [extracellular space] + H+ [periplasm] => Fe(III)dicitrate [periplasm] + H+ [cytosol]
   Genes: k141_45_39

13. Fe-enterobactin transport via ton system (extracellular)
   Fe-enterobactin [extracellular space] + H+ [periplasm] => Fe-enterobactin [periplasm] + H+ [cytosol]
   Genes: k141_32_73

14. Fusidic acid transport via TolC system
   Fusidic acid [periplasm] + H+ [periplasm] => Fusidic acid [extracellular space] + H+ [cytosol]
   Genes: k141_45_90 and k141_90_159

15. Bicarbonate transport via diffusion (extracellular to periplasm)
   Bicarbonate [extracellular space] <=> Bicarbonate [periplasm]

16. Heptanoate transport via diffusion  extracellular to periplasm
   Heptanoate [extracellular space] => Heptanoate [periplasm]

17. MaltoseMaltotriose transport via diffusion (extracellular to periplasm) irreversible
   Maltose [extracellular space] => Maltose [periplasm]

18. 1-O-methyl-Beta-D-glucuronate via diffusion (extracellular)
   1-O-methyl-Beta-D-glucuronate [extracellular space] <=> 1-O-methyl-Beta-D-glucuronate [periplasm]

19. M xylene  outer membrane porin transport
   M-Xylene [extracellular space] <=> M-Xylene [periplasm]

20. Nitrogen exchange, diffusion (extra-organism to periplasm)
   Nitrogen [extracellular space] <=> Nitrogen [periplasm]

21. Phenylethanol transport difusion
   Phenylethyl alcohol [extracellular space] <=> Phenylethyl alcohol [periplasm]

22. 1  Phenyldecanoic acid transport via diffusion  extracellular to periplasm
   10 Phenyldecanoic acid [extracellular space] => 10 Phenyldecanoic acid [periplasm]

23. 7 Phenylheptanoic acid transport via diffusion  extracellular to periplasm
   7 Phenylheptanoic acid [extracellular space] => 7 Phenylheptanoic acid [periplasm]

24. 6 Phenylhexanoic transport via diffusion  extracellular to periplasm
   6 Phenylhexanoic acid [extracellular space] => 6 Phenylhexanoic acid [periplasm]

25. 9 Phenylnonanoic acid transport via diffusion  extracellular to periplasm
   9 Phenylnonanoic acid [extracellular space] => 9 Phenylnonanoic acid [periplasm]

26. 8 Phenyloctanoic acid transport via diffusion  extracellular to periplasm
   8 Phenyloctanoic acid [extracellular space] => 8 Phenyloctanoic acid [periplasm]

27. 5 Phenylvaleric acid transport via diffusion  extracellular to periplasm
   5 phenylvaleric acid [extracellular space] => 5 phenylvaleric acid [periplasm]

28. Pentanoate transport via diffusion (extracellular to periplasm)
   Pentanoate [extracellular space] <=> Pentanoate [periplasm]

29. P xylene  outer membrane porin transport
   P-methyltoluene [extracellular space] <=> P-methyltoluene [periplasm]

30. R 3 Hydroxy acid transport diffusion C70  extracellular to periplasm
   3 hydroxyheptanoic acid [periplasm] <=> 3 hydroxyheptanoic acid [extracellular space]

31. R 3 Hydroxyphenyl acid transport diffusion C100  extracellularperiplasm
   3 Hydroxy 10 phenyldecanoic acid [periplasm] <=> 3 Hydroxy 10 phenyldecanoic acid [extracellular space]

32. R 3 Hydroxyphenyl acid transport diffusion C50  extracellularperiplasm
   3 Hydroxy 5 phenylpentanoic acic [periplasm] <=> 3 Hydroxy 5 phenylpentanoic acic [extracellular space]

33. R 3 Hydroxyphenyl acid transport diffusion C60  extracellularperiplasm
   3 Hydroxy 6 phenylhexanoic acid [periplasm] <=> 3 Hydroxy 6 phenylhexanoic acid [extracellular space]

34. R 3 Hydroxyphenyl acid transport diffusion C70  extracellularperiplasm
   3 Hydroxy 7 phenylheptanoic acid [periplasm] <=> 3 Hydroxy 7 phenylheptanoic acid [extracellular space]

35. R 3 Hydroxyphenyl acid transport diffusion C80  extracellularperiplasm
   3 Hydroxy 8 phenyloctanoic acid [periplasm] <=> 3 Hydroxy 8 phenyloctanoic acid [extracellular space]

36. R 3 Hydroxyphenyl acid transport diffusion C90  extracellularperiplasm
   3 Hydroxy 9 phenylnonanoic acid [periplasm] <=> 3 Hydroxy 9 phenylnonanoic acid [extracellular space]

37. Salmochelin S4 Fe III transport via ton system extracellular
   H+ [periplasm] + Salmochelin-S4-Fe-III [extracellular space] => H+ [cytosol] + Salmochelin-S4-Fe-III [periplasm]
   Genes: k141_32_83

38. Siroheme ton dependend transport system  extracellular to periplasm
   H+ [periplasm] + Siroheme [extracellular space] => H+ [cytosol] + Siroheme [periplasm]
   Genes: k141_45_39

39. Trinitrotoluene transport via diffusion  extracellular to periplasm  irreversible
   2 4 6 Trinitrotoluene [extracellular space] => 2 4 6 Trinitrotoluene [periplasm]

40. Toluene  outer membrane porin transport
   Toluene [extracellular space] <=> Toluene [periplasm]

41. Tetracycline transport via TolC system
   H+ [periplasm] + Tetracycline [periplasm] => H+ [cytosol] + Tetracycline [extracellular space]
   Genes: k141_36_8 or (k141_45_90 and k141_90_159) or (k141_24_42 and k141_45_90 and k141_90_159)

42. Novobiocin transport via diffusion (extracellular to periplasm)
   Novobiocin [extracellular space] <=> Novobiocin [periplasm]
   Genes: none (spontaneous)

43. Novobiocin transport via TolC system
   H+ [periplasm] + Novobiocin [periplasm] => H+ [cytosol] + Novobiocin [extracellular space]
   Genes: k141_45_90 and k141_90_159

44. Protoheme transport irreversible out via diffusion (periplasm to extracellular)
   Protoheme [periplasm] => Protoheme [extracellular space]

45. Heme ton dependend transport system  extracellular to periplasm
   H+ [periplasm] + Protoheme [extracellular space] => H+ [cytosol] + Protoheme [periplasm]
   Genes: k141_45_39

Genes: k141_36_8, k141_45_90, k141_90_159, k141_24_42, k141_45_39, k141_32_73, k141_32_83

Subsystem: Transport, Outer Membrane